Beta-alanine metabolism in Streptococcus agalactiae CCUG 45061
Subsystem of AGORA2 Streptococcus agalactiae CCUG 45061, a genome-scale metabolic model of Streptococcus agalactiae CCUG 45061, version 2.01. It holds 7 reactions and 11 genes.

- 4-Aminobutanal + Water + Nicotinamide adenine dinucleotide -> 4-Aminobutanoate + 2 proton + Nicotinamide adenine dinucleotide - reduced in the cytosol. Aminobutyraldehyde Dehydrogenase (EC 1.2.1.-, 1.2.1.19, 1.2.1.3), encoded by WP_000323650.1 or (SAG0075_RS117635 or WP_000542446.1).
- 4-Aminobutanal + Water + Nicotinamide adenine dinucleotide phosphate <-> 4-Aminobutanoate + 2 proton + Nicotinamide adenine dinucleotide phosphate - reduced in the cytosol. 4-Aminobutyraldehyde:nad[c]+ oxidoreductase (EC 1.2.1.3), encoded by WP_000323650.1.
- beta-Alanyl-CoA <-> proton + Ammonium + acryloyl-CoA(4-) in the cytosol. beta-Alanyl-CoA cmmonia-lyase, encoded by WP_000164582.1 or SAG0075_RS111875.
- Anserine + Water <-> 3-Methylhistidine + beta-alanine in the cytosol. beta-Alanyl-N(pai)-methyl-L-histidine hydrolase, encoded by SAG0075_RS113640.
- beta-Alanopine + Water + Nicotinamide adenine dinucleotide <-> beta-alanine + proton + Nicotinamide adenine dinucleotide - reduced + Pyruvate in the cytosol. N-(D-1-carboxyethyl)-beta-alanine:NAD+ oxidoreductase(beta-alanine-forming), encoded by SAG0075_RS116345 or QOR44_RS06445 [WP_000166043.1] or WP_000358398.1.
- Water + N-Acetyl-beta-alanine <-> Acetate + beta-alanine in the cytosol. N-Acetyl-beta-alanine amidohydrolase, encoded by SAG0075_RS117390 or nagA [WP_000170470.1].
- beta-Aminopropion aldehyde + Water + Nicotinamide adenine dinucleotide -> beta-alanine + 2 proton + Nicotinamide adenine dinucleotide - reduced in the cytosol. Beta-Aminopropion Aldehyde:NAD+ Oxidoreductase, encoded by WP_000323650.1.